A KEGG organism pathway
Organism: Francisella tularensis subsp. tularensis FSC198 (Prokaryotes > Bacteria > other Gammaproteobacteria > Francisella)
The steps and any description are KEGG's general ones. This genome's genes are matched to them by orthology.

Reactions
* Succinate + Quinone => Fumarate + Hydroquinone. Quinone + Succinate <=> Hydroquinone + Fumarate (R02164, EC 1.3.5.1). Catalysed by succinate dehydrogenase flavoprotein subunit: sdhA (FTF0074); succinate dehydrogenase iron-sulfur subunit: sdhB (FTF0075); succinate dehydrogenase cytochrome b subunit: sdhC (FTF0072); succinate dehydrogenase membrane anchor subunit: sdhD (FTF0073).
* Ubiquinone + NADH + H+ => Ubiquinol + NAD+. Ubiquinone + NADH + H+ + 4 H+ <=> Ubiquinol + NAD+ + 4 H+ (R11945, EC 7.1.1.2). Catalysed by NADH-quinone oxidoreductase subunit A: nuoA (FTF0031); NADH-quinone oxidoreductase subunit B: nuoB (FTF0032); NADH-quinone oxidoreductase subunit C: nuoC (FTF0033); NADH-quinone oxidoreductase subunit D: nuoD (FTF0034); NADH-quinone oxidoreductase subunit E: nuoE (FTF0035); NADH-quinone oxidoreductase subunit F: nuoF (FTF0036); NADH-quinone oxidoreductase subunit G: nuoG (FTF0037); NADH-quinone oxidoreductase subunit H: nuoH (FTF0038); NADH-quinone oxidoreductase subunit I: nuoI (FTF0039); NADH-quinone oxidoreductase subunit J: nuoJ (FTF0040); NADH-quinone oxidoreductase subunit K: nuoK (FTF0041); NADH-quinone oxidoreductase subunit L: nuoL (FTF0042); NADH-quinone oxidoreductase subunit M: nuoM (FTF0043); NADH-quinone oxidoreductase subunit N: nuoN (FTF0044).

Other genes on the map
* ndh (FTF1034c): NADH dehydrogenase [K03885; EC 1.6.5.9]
* cyoE (FTF0285): Protoheme IX farnesyltransferase [K02257; EC 2.5.1.141]
* cyoD (FTF0284): Cytochrome O ubiquinol oxidase subunit IV [K02300]
* cyoC (FTF0283): Cytochrome O ubiquinol oxidase, subunit III [K02299]
* cyoB (FTF0282): Cytochrome O ubiquinol oxidase subunit I [K02298; EC 7.1.1.3]
* cyoA (FTF0281): Cytochrome O ubiquinol oxidase subunit II [K02297; EC 7.1.1.3]
* cydA (FTF0279c): cytochrome d terminal oxidase, polypeptide subunit I [K00425; EC 7.1.1.7]
* appB (FTF0091c): cytochrome oxidase bd-II, subunit II [K00426; EC 7.1.1.7]
* cydB (FTF0278c): cytochrome d terminal oxidase, polypeptide subunit II [K00426; EC 7.1.1.7]
* atpA (FTF0062): ATP synthase alpha chain [K02111; EC 7.1.2.2, 7.2.2.1]
* atpD (FTF0064): ATP synthase beta chain [K02112; EC 7.1.2.2, 7.2.2.1]
* atpG (FTF0063): ATP synthase gamma chain [K02115]
* atpH (FTF0061): ATP synthase delta chain [K02113]
* atpC (FTF0065): ATP synthase epsilon chain [K02114]
* atpB (FTF0058): ATP synthase A chain [K02108]
* atpF (FTF0060): ATP synthase B chain [K02109]
* atpE (FTF0059): ATP synthase C chain [K02110]
* ppa (FTF1028c): inorganic pyrophosphatase [K01507; EC 3.6.1.1]
* FTF1564: conserved hypothetical protein [K22468; EC 2.7.4.34]

This pathway is Oxidative phosphorylation - Francisella tularensis subsp. tularensis FSC198.
KEGG pathway ftf00190
Class: Metabolism > Energy metabolism

Modules complete in this genome
* NADH:quinone oxidoreductase, prokaryotes (M00144)
* Succinate dehydrogenase, prokaryotes (M00149)
* Cytochrome o ubiquinol oxidase (M00417)
* F-type ATPase, prokaryotes and chloroplasts (M00157)
